Pathway: Phenylalanine, tyrosine and tryptophan biosynthesis - Erythrobacter sp. KY5
KEGG pathway erk00400
Organism: Erythrobacter sp. KY5 (Prokaryotes > Bacteria > Alphaproteobacteria > Erythrobacter)
Derived from the reference map by orthology, which does not show that the pathway is active here.
Only part of this genome's gene assignments is listed here.
Class: Metabolism > Amino acid metabolism

[Shikimate pathway, phosphoenolpyruvate + erythrose-4P => chorismate (module M00022, complete in this genome)]
1) Phosphoenolpyruvate + D-Erythrose 4-phosphate => 2-Dehydro-3-deoxy-D-arabino-heptonate 7-phosphate. Phosphoenolpyruvate + D-Erythrose 4-phosphate + H2O <=> 2-Dehydro-3-deoxy-D-arabino-heptonate 7-phosphate + Orthophosphate (R01826, EC 2.5.1.54). Catalysed by 3-deoxy-7-phosphoheptulonate synthase: CD351_12295.
2) 2-Dehydro-3-deoxy-D-arabino-heptonate 7-phosphate => 3-Dehydroquinate. 2-Dehydro-3-deoxy-D-arabino-heptonate 7-phosphate <=> 3-Dehydroquinate + Orthophosphate (R03083, EC 4.2.3.4). Catalysed by shikimate kinase / 3-dehydroquinate synthase: CD351_08800.
3) 3-Dehydroquinate <=> 3-Dehydroshikimate. 3-Dehydroquinate <=> 3-Dehydroshikimate + H2O (R03084, EC 4.2.1.10). Catalysed by 3-dehydroquinate dehydratase II: CD351_07605.
4) 3-Dehydroshikimate <=> Shikimate. Shikimate + NADP+ <=> 3-Dehydroshikimate + NADPH + H+ (R02413, EC 1.1.1.25). Catalysed by shikimate dehydrogenase: aroE (CD351_02105).
5) Shikimate => Shikimate 3-phosphate. ATP + Shikimate <=> ADP + Shikimate 3-phosphate (R02412, EC 2.7.1.71). Catalysed by shikimate kinase: CD351_08805; shikimate kinase / 3-dehydroquinate synthase: CD351_08800.
6) Shikimate 3-phosphate <=> 5-O-(1-Carboxyvinyl)-3-phosphoshikimate. Phosphoenolpyruvate + Shikimate 3-phosphate <=> Orthophosphate + 5-O-(1-Carboxyvinyl)-3-phosphoshikimate (R03460, EC 2.5.1.19). Catalysed by 3-phosphoshikimate 1-carboxyvinyltransferase: aroA (CD351_11380).
7) 5-O-(1-Carboxyvinyl)-3-phosphoshikimate => Chorismate. 5-O-(1-Carboxyvinyl)-3-phosphoshikimate <=> Chorismate + Orthophosphate (R01714, EC 4.2.3.5). Catalysed by chorismate synthase: CD351_15520.

[Tryptophan biosynthesis, chorismate => tryptophan (module M00023, complete in this genome)]
1) Chorismate => Anthranilate. Chorismate + Ammonia <=> Anthranilate + Pyruvate + H2O (R00985, EC 4.1.3.27). Catalysed by anthranilate synthase component I: trpE (CD351_10395); anthranilate synthase component II: CD351_10410. Alternatively: Chorismate + L-Glutamine <=> Anthranilate + Pyruvate + L-Glutamate (R00986, EC 4.1.3.27). Catalysed by anthranilate synthase component I: trpE; anthranilate synthase component II: CD351_10410.
2) Anthranilate <=> N-(5-Phospho-D-ribosyl)anthranilate. N-(5-Phospho-D-ribosyl)anthranilate + Diphosphate <=> Anthranilate + 5-Phospho-alpha-D-ribose 1-diphosphate (R01073, EC 2.4.2.18). Catalysed by anthranilate phosphoribosyltransferase: trpD (CD351_10415).
3) N-(5-Phospho-D-ribosyl)anthranilate <=> 1-(2-Carboxyphenylamino)-1-deoxy-D-ribulose 5-phosphate (R03509, EC 5.3.1.24). Catalysed by phosphoribosylanthranilate isomerase: CD351_11490.
4) 1-(2-Carboxyphenylamino)-1-deoxy-D-ribulose 5-phosphate <=> Indoleglycerol phosphate. 1-(2-Carboxyphenylamino)-1-deoxy-D-ribulose 5-phosphate <=> Indoleglycerol phosphate + CO2 + H2O (R03508, EC 4.1.1.48). Catalysed by indole-3-glycerol phosphate synthase: CD351_10420.
5) Indoleglycerol phosphate <=> L-Tryptophan. L-Serine + Indoleglycerol phosphate <=> L-Tryptophan + D-Glyceraldehyde 3-phosphate + H2O (R02722, EC 4.2.1.20). Catalysed by tryptophan synthase alpha chain: CD351_11500; tryptophan synthase beta chain: trpB (CD351_11495).

[Phenylalanine biosynthesis, chorismate => phenylpyruvate => phenylalanine (module M00024, complete in this genome)]
1) Chorismate <=> Prephenate (R01715, EC 5.4.99.5). Catalysed by chorismate mutase: CD351_07710.
2) Prephenate => Phenylpyruvate. Prephenate <=> Phenylpyruvate + H2O + CO2 (R01373, EC 4.2.1.51). Catalysed by prephenate dehydratase: CD351_15355.
3) Phenylpyruvate <=> L-Phenylalanine. L-Phenylalanine + 2-Oxoglutarate <=> Phenylpyruvate + L-Glutamate (R00694, EC 2.6.1.57, 2.6.1.9). Catalysed by histidinol-phosphate aminotransferase: CD351_03995; aromatic-amino-acid transaminase: CD351_04550.

[Tyrosine biosynthesis, chorismate => arogenate => tyrosine (module M00040, complete in this genome)]
1) Chorismate <=> Prephenate. Reaction R01715 (CD351_07710), as in step 1 of module M00024.
2) Prephenate => L-Arogenate. Oxaloacetate + L-Arogenate <=> L-Aspartate + Prephenate (R01731, EC 2.6.1.57). Catalysed by aromatic-amino-acid transaminase: CD351_04550.
3) L-Arogenate => L-Tyrosine. L-Arogenate + NAD+ <=> L-Tyrosine + CO2 + NADH + H+ (R00732, EC 1.3.1.43). Catalysed by cyclohexadieny/prephenate dehydrogenase: CD351_03990.

[Tyrosine biosynthesis, chorismate => HPP => tyrosine (module M00025, partly present)]
1) Chorismate <=> Prephenate. Reaction R01715 (CD351_07710), as in step 1 of module M00024.
2) Prephenate <=> 3-(4-Hydroxyphenyl)pyruvate. Prephenate + NAD+ <=> 3-(4-Hydroxyphenyl)pyruvate + CO2 + NADH + H+ (R01728, EC 1.3.1.12). Catalysed by cyclohexadieny/prephenate dehydrogenase: CD351_03990.
3) 3-(4-Hydroxyphenyl)pyruvate <=> L-Tyrosine. L-Tyrosine + 2-Oxoglutarate <=> 3-(4-Hydroxyphenyl)pyruvate + L-Glutamate (R00734, EC 2.6.1.57, 2.6.1.9). Catalysed by histidinol-phosphate aminotransferase: CD351_03995; aromatic-amino-acid transaminase: CD351_04550.

[Further reactions]
- L-Arogenate => L-Phenylalanine. L-Arogenate <=> L-Phenylalanine + H2O + CO2 (R00691, EC 4.2.1.51). Catalysed by prephenate dehydratase: CD351_15355.
- Indoleglycerol phosphate <=> Indole. Indoleglycerol phosphate <=> Indole + D-Glyceraldehyde 3-phosphate (R02340, EC 4.2.1.20). Catalysed by tryptophan synthase alpha chain: CD351_11500; tryptophan synthase beta chain: trpB.
- Indole => L-Tryptophan. L-Serine + Indole <=> L-Tryptophan + H2O (R00674, EC 4.2.1.20). Catalysed by tryptophan synthase alpha chain: CD351_11500; tryptophan synthase beta chain: trpB.
- L-Phenylalanine => L-Tyrosine. Tetrahydrobiopterin + L-Phenylalanine + Oxygen <=> Dihydrobiopterin + L-Tyrosine + H2O (R01795, EC 1.14.16.1). Catalysed by phenylalanine-4-hydroxylase: CD351_03055.

[Modules complete in this genome]
- Shikimate pathway, phosphoenolpyruvate + erythrose-4P => chorismate (M00022)
- Tryptophan biosynthesis, chorismate => tryptophan (M00023)
- Phenylalanine biosynthesis, chorismate => phenylpyruvate => phenylalanine (M00024)
- Tyrosine biosynthesis, chorismate => arogenate => tyrosine (M00040)
